Brevibacillus_laterosporus_GI-9_SEED_model (opencobra/COBRA.papers): Terpenoid backbone biosynthesis
Organism: Brevibacillus laterosporus
13 reactions and 12 genes.
The model file names no subsystems; reactions are grouped by the subsystem or pathway that their identifiers have in BiGG, VMH, KEGG or MetaCyc, so a group may be only a fragment of its pathway.

reaction | equation | compartment | EC | gene rule | PMID
dimethyallyl diphosphate:NADP+ oxidoreductase | NADPH + H+ + 1-Hydroxy-2-methyl-2-butenyl 4-diphosphate -> H2O + NADP + DMAPP | cytosol_0 | 1.17.1.2 | BLGI_RS07255 | -
Isopentenyl-diphosphate delta3-delta2-isomerase | Isopentenyldiphosphate <-> DMAPP | cytosol_0 | 5.3.3.2 | BLGI_RS02855 | -
Dimethylallyl-diphosphate:isopentenyl-diphosphate | Isopentenyldiphosphate + DMAPP -> PPi + H+ + Geranyldiphosphate | cytosol_0 | 2.5.1.1 | unknown gene and BLGI_RS00715 and (BLGI_RS16020 or BLGI_RS00715) and BLGI_RS00715 | -
Geranyl-diphosphate:isopentenyl-diphosphate geranyltrans-transferase | Isopentenyldiphosphate + Geranyldiphosphate -> PPi + H+ + Farnesyldiphosphate | cytosol_0 | 2.5.1.10 | unknown gene and (BLGI_RS16020 or BLGI_RS00715) and BLGI_RS00715 and BLGI_RS00715 | -
trans trans Farnesyl diphosphate isopentenyl diphosphate farnesyltranstransferase | Isopentenyldiphosphate + Farnesyldiphosphate -> PPi + H+ + Geranylgeranyl diphosphate | cytosol_0 | 2.5.1.29 | BLGI_RS00715 or BLGI_RS09340 or (BLGI_RS00665 or BLGI_RS09365) | -
Undecaprenyl diphosphate synthase | 8 Isopentenyldiphosphate + Farnesyldiphosphate <-> 8 PPi + 8 H+ + Bactoprenyl diphosphate | cytosol_0 | 2.5.1.31 | BLGI_RS08220 | -
1-Deoxy-D-xylulose-5-phosphate isomeroreductase | NADP + 2-C-methyl-D-erythritol4-phosphate <-> NADPH + H+ + 1-deoxy-D-xylulose5-phosphate | cytosol_0 | 1.1.1.267 | BLGI_RS08210 | -
1-hydroxy-2-methyl-2-(E)-butenyl 4-diphosphate reductase (dmpp) | NADH + H+ + 1-Hydroxy-2-methyl-2-butenyl 4-diphosphate -> H2O + NAD + DMAPP | cytosol_0 | 1.17.1.2 | BLGI_RS07255 | -
isopentenyl diphosphate NAD plus oxidoreductase | NADH + H+ + 1-Hydroxy-2-methyl-2-butenyl 4-diphosphate -> H2O + NAD + Isopentenyldiphosphate | cytosol_0 | 1.17.1.2 | BLGI_RS07255 | -
CTP: 2-C-Methyl-D-erythritol 4-phosphate cytidylyltransferase | CTP + 2-C-methyl-D-erythritol4-phosphate <-> PPi + 4--cytidine5-diphospho-2-C-methyl-D-erythritol | cytosol_0 | 2.7.7.60 | BLGI_RS19585 | -
ATP 4 Cytidine 5 diphospho 2 C methyl D erythritol 2 phosphotransferase | ATP + 4--cytidine5-diphospho-2-C-methyl-D-erythritol <-> ADP + H+ + 2-phospho-4--cytidine5-diphospho-2-C-methyl-D-erythritol | cytosol_0 | 2.7.1.148 | BLGI_RS14640 | -
2 Phospho 4 cytidine 5 diphospho 2 C methyl D erythritol CMP lyase cyclizing | 2-phospho-4--cytidine5-diphospho-2-C-methyl-D-erythritol <-> CMP + 2-C-methyl-D-erythritol2-4-cyclodiphosphate | cytosol_0 | 4.6.1.12 | BLGI_RS19590 | -
isopentenyl-diphosphate:NAD(P)+ oxidoreductase | NADPH + H+ + 1-Hydroxy-2-methyl-2-butenyl 4-diphosphate -> H2O + NADP + Isopentenyldiphosphate | cytosol_0 | 1.17.1.2 | BLGI_RS07255 | -

Genes: BLGI_RS07255, BLGI_RS00715, BLGI_RS09340, BLGI_RS00665, BLGI_RS09365, BLGI_RS08210, BLGI_RS02855, BLGI_RS19590, BLGI_RS14640, BLGI_RS19585, BLGI_RS16020, BLGI_RS08220